Pathway: Base excision repair - Ehrlichia chaffeensis Wakulla
KEGG pathway echw03410
Organism: Ehrlichia chaffeensis Wakulla (Prokaryotes > Bacteria > Alphaproteobacteria > Ehrlichia)
Genes are placed on KEGG's reference pathway by orthology. The organism may not use every step.
Class: Genetic Information Processing > Replication and repair

## Genes
- nth (ECHWAK_0288): endonuclease III [K10773; EC 3.2.2.-, 4.2.99.18]
- ECHWAK_0825: DNA-3-methyladenine glycosylase family protein [K03652; EC 3.2.2.21]
- mutM (ECHWAK_0526): formamidopyrimidine-DNA glycosylase [K10563; EC 3.2.2.23, 4.2.99.18]
- ECHWAK_1000: uracil-DNA glycosylase, 4 family protein [K21929; EC 3.2.2.27]
- xth (ECHWAK_0453): exodeoxyribonuclease III [K01142; EC 3.1.11.2]
- recJ (ECHWAK_0065): single-stranded-DNA-specific exonuclease RecJ [K07462; EC 3.1.-.-]
- ligA (ECHWAK_0804): DNA ligase, NAD-dependent [K01972; EC 6.5.1.2]
